One subsystem of 119857.297 (emmamglass/PATHGENN), a genome-scale metabolic model of Francisella tularensis subsp. holarctica: 23 reactions and 27 genes.
The model file names no subsystems; reactions are grouped by the subsystem or pathway that their identifiers have in BiGG, VMH, KEGG or MetaCyc, so a group may be only a fragment of its pathway.
Gene identifiers with a prefix, such as ftu:FTT_0432, appear to be sequence matches in KEGG and can belong to other species.

reaction | equation | compartment | EC | gene rule | PMID
ARGDC | L-Arginine + H+ <-> CO2 + Agmatine | cytosol | 4.1.1.19 | ftu:FTT_0432 or ftl:FTL_0501 | -
AGMATINE-DEIMINASE-RXN | Agmatine + H2O -> N-Carbamoylputrescine + NH3 | cytosol | 3.5.3.12 | ftc:DA46_191 or ftu:FTT_0434 | -
N-Carbamoylputrescine amidohydrolase | N-Carbamoylputrescine + H2O + 2 H+ -> Putrescine + CO2 + NH3 | cytosol | 3.5.1.53 | ftl:FTL_0505 or ftu:FTT_0435 | -
Acetyl-Coa:Putrescine N-Acetyltransferase | Acetyl-CoA + Putrescine -> N-Acetylputrescine + CoA + H+ | cytosol | 2.3.1.57 | lwi:UE46_02515 or kol:Kole_1186 | -
L-erythro-4-Hydroxyglutamate:2-oxoglutarate aminotransferase | (2S,4R)-2-amino-4-hydroxypentanedioate + 2-Oxoglutarate <-> (2R)-2-hydroxy-4-oxopentanedioate + L-Glutamate | cytosol | 2.6.1.1, 2.6.1.23 | ftl:FTL_0387 or ftl:FTL_0789 | -
L-Ornithine:2-oxo-acid aminotransferase | Ornithine + 2-Oxoglutarate <-> L-Glutamate5-semialdehyde + L-Glutamate | cytosol | 2.6.1.13 | rain:Rai3103_11035 or gbr:Gbro_1644 | -
Amino-Acid N-Acetyltransferase | Acetyl-CoA + L-Glutamate -> N-Acetyl-L-glutamate + CoA + H+ | cytosol | 2.3.1.1 | cthi:THC_0322 or grc:GI584_01960 | -
L-Glutamate 5-semialdehyde:NAD+ oxidoreductase | H2O + NAD + L-Glutamate5-semialdehyde <-> NADH + L-Glutamate + 2 H+ | cytosol | 1.2.1.88, 1.5.1.12 | fth:FTH_0799 | -
HPROa | trans-4-Hydroxy-L-proline + NAD <-> 3-Hydroxy-L-1-pyrroline-5-carboxylate + NADH + 2 H+ | cytosol | 1.5.1.2 | ftl:FTL_0549 | -
L-hydroxyproline dehydrogenase (NADP) | NADP + trans-4-Hydroxy-L-proline <-> NADPH + 2 H+ + 3-Hydroxy-L-1-pyrroline-5-carboxylate | cytosol | 1.5.1.2 | ftl:FTL_0549 | -
L-erythro-4-Hydroxyglutamate:NAD+ oxidoreductase | 4-Hydroxy-L-glutamate + NADH + 2 H+ <-> L-4-Hydroxyglutamatesemialdehyde + H2O + NAD | cytosol | 1.5.1.12, 1.5.99.8 | fth:FTH_0799 | -
4-Guanidinobutanamide amidohydrolase | 4-Guanidinobutanamide + H2O -> 4-Guanidinobutanoate + NH3 | cytosol | 3.5.1.4 | vei:Veis_0353 or lagg:B0E33_10030 | -
rxn05124 | gamma-L-Glutamylputrescine + H2O + O2 -> gamma-glutamyl-gamma-butyraldehyde + NH3 + H2O2 | cytosol | 1.4.3.-, 1.4.3.M3 | bac:BamMC406_5161 | -
N4-Acetylaminobutanal:NAD+ oxidoreductase | N4-Acetylaminobutanal + H2O + NAD <-> 4-Acetamidobutanoate + NADH + 2 H+ | cytosol | 1.2.1.3 | ftu:FTT_0552 | -
4-Aminobutyraldehyde:NAD+ oxidoreductase | 4-Aminobutanal + H2O + NADP <-> NADPH + 2 H+ + GABA | cytosol | 1.2.1.3 | ftu:FTT_0552 | -
1-pyrroline dehydrogenase | H2O + NAD + 4-Aminobutanal <-> NADH + 2 H+ + GABA | cytosol | 1.2.1.-, 1.2.1.19, 1.2.1.3 | ftu:FTT_0552 | -
Canavanase | H2O + L-Arginine -> Ornithine + Urea | cytosol | 3.5.3.1 | - | -
L-Ornithine Ammonia-Lyase (Cyclizing; L-Proline-Forming) | Ornithine -> L-Proline + NH3 | cytosol | 4.3.1.12 | car:cauri_1343 or ftn:FTN_1444 or ftl:FTL_0578 | -
1-pyrroline-5-carboxylate reductase | L-Proline + NADP <-> 1-Pyrroline-5-carboxylate + NADPH + 2 H+ | cytosol | 1.5.1.2 | ftl:FTL_0549 | -
1-pyrroline-5-carboxylate reductase | NAD + L-Proline <-> NADH + 2 H+ + 1-Pyrroline-5-carboxylate | cytosol | 1.5.1.2 | ftl:FTL_0549 | -
Ornithine Decarboxylase | Ornithine + H+ -> CO2 + Putrescine | cytosol | 4.1.1.17 | nsh:GXM_10276 | -
Urea:carbon-dioxide ligase (ADP-forming) | Urea + ATP + H2CO3 <-> ADP + Phosphate + H+ + Allophanate | cytosol | 6.3.4.6 | vas:GT360_15580 | -
Urea-1-carboxylate amidohydrolase | Allophanate + H2O + 3 H+ -> 2 CO2 + 2 NH3 | cytosol | 3.5.1.54 | ndp:E2C04_14660 or acb:A1S_1269 | -

Genes: ndp:E2C04_14660, acb:A1S_1269, ftc:DA46_191, ftu:FTT_0434, rain:Rai3103_11035, gbr:Gbro_1644, ftu:FTT_0432, ftl:FTL_0501, vas:GT360_15580, ftl:FTL_0505, ftu:FTT_0435, ftl:FTL_0387, ftl:FTL_0789, lwi:UE46_02515, kol:Kole_1186, cthi:THC_0322, grc:GI584_01960, ftl:FTL_0549, fth:FTH_0799, car:cauri_1343, ftn:FTN_1444, ftl:FTL_0578, vei:Veis_0353, lagg:B0E33_10030, bac:BamMC406_5161, ftu:FTT_0552, nsh:GXM_10276

Subsystem: Arginine and proline metabolism